Starch and sucrose metabolism in Escherichia coli KTE130
Subsystem of AGORA2 Escherichia coli KTE130, a genome-scale metabolic model of Escherichia coli KTE130, version 2.01. It holds 27 reactions and 31 genes.

reaction | equation | compartment | EC | gene rule | PMID
1,4-beta-D-Glucan glucohydrolase | cellobiose + Water → 2 D-glucose | cytosol | 3.2.1.21 | WP_000871512.1 | -
beta-glucosidase (methyl-alpha-D-glucoside) | Water + alpha-Methyl-D-glucoside ⇌ D-glucose + methanol | cytosol | 3.2.1.21 | WP_000871512.1 | -
beta-glucosidase | Water + beta-Methylglucoside ⇌ D-glucose + methanol | cytosol | 3.2.1.21 | WP_000871512.1 | -
Maltose phosphorylase | Maltose + hydrogenphosphate ⇌ beta D-Glucose 1-phosphate + D-glucose | cytosol | 2.4.1.8 | A1YG_RS14480 and A1YG_RS14480 | -
alpha,alpha-Trehalose:orthophosphate beta-D-glucosyltransferase | hydrogenphosphate + Trehalose ⇌ beta D-Glucose 1-phosphate + D-glucose | cytosol | 2.4.1.64 | A1YG_RS14480 and A1YG_RS14480 | -
Sucrose:sucrose 1F-beta-D-fructosyltransferase | 2 Sucrose ⇌ 1F-beta-D-Fructosylsucrose + D-glucose | cytosol | - | WP_001307697.1 or A1YG_RS16510 | -
beta-glucoside kinase, cellobiose kinase | ATP + cellobiose → 6-Phospho-beta-D-glucosyl-(1,4)-D-glucose + ADP + proton | cytosol | - | A1YG_RS15665 or WP_001116592.1 | -
glycogen synthase (ADPGlc) | ADP alpha-D-glucoside(2-) → ADP + Glycogen + proton | cytosol | 2.4.1.21 | A1YG_RS02940 | -
glycogen phosphorylase | Glycogen + hydrogenphosphate → D-Glucose 1-phosphate | cytosol | - | (A1YG_RS02995 or WP_000081909.1) or (WP_000993449.1 or A1YG_RS02945) | -
3 phospho D glyceroyl phosphate alpha D glucose 1 phosphate 6 phosphotransferase | 3-Phospho-D-glyceroyl phosphate + D-Glucose 1-phosphate → 3-Phospho-D-glycerate + Alpha-D-Glucose 1,6-bisphosphate | cytosol | - | A1YG_RS00450 | -
D Glucose 1 phosphate D glucose 1 phosphate 6 phosphotransferase irreversible | 2 D-Glucose 1-phosphate + proton → Alpha-D-Glucose 1,6-bisphosphate + D-glucose | cytosol | - | WP_000037562.1 | -
Maltodextrin phosphorylase (maltopentaose) | maltopentaose + hydrogenphosphate ⇌ D-Glucose 1-phosphate + Maltotetraose | cytosol | 2.4.1.1 | WP_000081909.1 or A1YG_RS02995 | -
Maltodextrin phosphorylase (maltohexaose) | Maltohexaose + hydrogenphosphate ⇌ D-Glucose 1-phosphate + maltopentaose | cytosol | 2.4.1.1 | WP_000081909.1 or A1YG_RS02995 | -
Maltodextrin phosphorylase (maltoheptaose) | maltoheptaose + hydrogenphosphate ⇌ D-Glucose 1-phosphate + Maltohexaose | cytosol | 2.4.1.1 | WP_000081909.1 or A1YG_RS02995 | -
Amylomaltase (maltohexaose) | Maltose + Maltohexaose → D-glucose + maltoheptaose | cytosol | 2.4.1.25 | A1YG_RS03000 | -
Amylomaltase (maltopentaose) | Maltose + maltopentaose → D-glucose + Maltohexaose | cytosol | 2.4.1.25 | A1YG_RS03000 | -
Amylomaltase (maltotetraose) | Maltose + Maltotetraose → D-glucose + maltopentaose | cytosol | 2.4.1.25 | A1YG_RS03000 | -
maltose-6-phosphate hydrolase | Water + Maltose 6-phosphate → D-Glucose 6-phosphate + D-glucose | cytosol | 3.2.1.122 | - | -
alpha,alpha-trehalose-phosphate synthase (UDP-forming) | D-Glucose 6-phosphate + UDPglucose → proton + alpha,alpha-Trehalose 6-phosphate + UDP | cytosol | 2.4.1.15 | A1YG_RS11405 | -
trehalose-6-phosphate hydrolase | Water + alpha,alpha-Trehalose 6-phosphate → D-Glucose 6-phosphate + D-glucose | cytosol | 3.2.1.93 | A1YG_RS22815 | -
trehalose-phosphatase | Water + alpha,alpha-Trehalose 6-phosphate → hydrogenphosphate + Trehalose | cytosol | 3.1.3.12 | A1YG_RS11400 | -
maltose trehalose isomerase | Trehalose ⇌ Maltose | cytosol | 5.4.99.16 | A1YG_RS05890 or A1YG_RS28365 | -
Amylomaltase (maltotriose) | Maltose + maltotriose → D-glucose + Maltotetraose | cytosol | 2.4.1.25 | A1YG_RS03000 | -
Alpha-Glucosidase | Water + Maltose → 2 D-glucose | cytosol | 3.2.1.20 | (WP_000695487.1 or WP_000380843.1) or A1YG_RS19275 or A1YG_RS17860 | -
maltose O-acetyltransferase | Acetyl-CoA + Maltose ⇌ Acetyl-maltose + Coenzyme A | cytosol | 2.3.1.79 | WP_000102564.1 or A1YG_RS19000 | -
Alpha, Alpha-Trehalase | Water + Trehalose → 2 D-glucose | cytosol | 3.2.1.28 | (A1YG_RS15340 or WP_000841714.1) or A1YG_RS02460 or (A1YG_RS13105 or WP_000945888.1) | -
UDPglucose Pyrophosphohydrolase | Water + UDPglucose → D-Glucose 1-phosphate + 2 proton + UMP | cytosol | 3.6.1.45, 3.6.1.8, 3.6.1.9 | A1YG_RS18890 | -